Carbon metabolism - Corynebacterium sp. NML98-0116
KEGG pathway corn01200
Organism: Corynebacterium sp. NML98-0116 (Prokaryotes > Bacteria > Actinomycetota > Corynebacterium)
The steps and any description are KEGG's general ones. This genome's genes are matched to them by orthology.
Only part of this genome's gene assignments is listed here.
Class: Pathway map

[Pentose phosphate pathway (Pentose phosphate cycle) (module M00004, complete in this genome)]
Step 1: beta-D-Glucose 6-phosphate => D-Glucono-1,5-lactone 6-phosphate. beta-D-Glucose 6-phosphate + NADP+ <=> D-Glucono-1,5-lactone 6-phosphate + NADPH + H+ (R02736, EC 1.1.1.363, 1.1.1.49). Catalysed by glucose-6-phosphate 1-dehydrogenase: BJP05_04865. Alternatively: beta-D-Glucose 6-phosphate + NAD+ <=> D-Glucono-1,5-lactone 6-phosphate + NADH + H+ (R10907, EC 1.1.1.363). Catalysed by glucose-6-phosphate 1-dehydrogenase: BJP05_04865.
Step 2: D-Glucono-1,5-lactone 6-phosphate => 6-Phospho-D-gluconate. D-Glucono-1,5-lactone 6-phosphate + H2O <=> 6-Phospho-D-gluconate (R02035, EC 3.1.1.31). Catalysed by 6-phosphogluconolactonase: BJP05_04855.
Step 3: 6-Phospho-D-gluconate => D-Ribulose 5-phosphate. 6-Phospho-D-gluconate + NADP+ <=> D-Ribulose 5-phosphate + CO2 + NADPH + H+ (R01528, EC 1.1.1.44). Catalysed by 6-phosphogluconate dehydrogenase: BJP05_05210. Alternatively: 6-Phospho-D-gluconate + NAD+ <=> D-Ribulose 5-phosphate + CO2 + NADH + H+ (R10221, EC 1.1.1.343). Catalysed by 6-phosphogluconate dehydrogenase: BJP05_05210.
Step 4: D-Ribulose 5-phosphate <=> D-Xylulose 5-phosphate (R01529, EC 5.1.3.1). Catalysed by ribulose-phosphate 3-epimerase: BJP05_04785.
Step 5: From the product of step 3: D-Ribulose 5-phosphate <=> D-Ribose 5-phosphate. D-Ribose 5-phosphate <=> D-Ribulose 5-phosphate (R01056, EC 5.3.1.6). Catalysed by ribose 5-phosphate isomerase B: BJP05_02435.
Step 6: D-Ribose 5-phosphate + D-Xylulose 5-phosphate <=> Sedoheptulose 7-phosphate + D-Glyceraldehyde 3-phosphate. Sedoheptulose 7-phosphate + D-Glyceraldehyde 3-phosphate <=> D-Ribose 5-phosphate + D-Xylulose 5-phosphate (R01641, EC 2.2.1.1). Catalysed by transketolase: BJP05_04875.
Step 7: Sedoheptulose 7-phosphate + D-Glyceraldehyde 3-phosphate <=> D-Erythrose 4-phosphate + D-Fructose 6-phosphate (R08575, EC 2.2.1.2). Catalysed by transaldolase: BJP05_04870.
Step 8: D-Erythrose 4-phosphate + D-Xylulose 5-phosphate <=> D-Fructose 6-phosphate + D-Glyceraldehyde 3-phosphate. D-Fructose 6-phosphate + D-Glyceraldehyde 3-phosphate <=> D-Erythrose 4-phosphate + D-Xylulose 5-phosphate (R01067, EC 2.2.1.1). Catalysed by transketolase: BJP05_04875.
Step 9: D-Fructose 6-phosphate <=> alpha-D-Glucose 6-phosphate. alpha-D-Glucose 6-phosphate <=> D-Fructose 6-phosphate (R13199, EC 5.3.1.9). Catalysed by glucose-6-phosphate isomerase: BJP05_07270.
Step 10: alpha-D-Glucose 6-phosphate <=> beta-D-Glucose 6-phosphate (R02739, EC 5.3.1.9). Catalysed by glucose-6-phosphate isomerase: BJP05_07270.

[Glycolysis (Embden-Meyerhof pathway), glucose => pyruvate (module M00001, complete in this genome)]
Step 1: alpha-D-Glucose => alpha-D-Glucose 6-phosphate. ATP + alpha-D-Glucose <=> ADP + alpha-D-Glucose 6-phosphate (R01786, EC 2.7.1.2). Catalysed by glucokinase: BJP05_03465. Alternatively: Polyphosphate + alpha-D-Glucose <=> Polyphosphate + alpha-D-Glucose 6-phosphate (R02189, EC 2.7.1.63). Catalysed by polyphosphate glucokinase: BJP05_04405.
Step 2: alpha-D-Glucose 6-phosphate <=> D-Fructose 6-phosphate. Reaction R13199 (BJP05_07270), as in step 9 of module M00004.
Step 3: D-Fructose 6-phosphate => D-Fructose 1,6-bisphosphate. ATP + D-Fructose 6-phosphate <=> ADP + D-Fructose 1,6-bisphosphate (R00756, EC 2.7.1.11). Catalysed by ATP-dependent phosphofructokinase / diphosphate-dependent phosphofructokinase: BJP05_05840.
Step 4: D-Fructose 1,6-bisphosphate <=> Glycerone phosphate + D-Glyceraldehyde 3-phosphate (R01068, EC 4.1.2.13). Catalysed by fructose-bisphosphate aldolase, class II: BJP05_01270.
Step 5: Glycerone phosphate <=> D-Glyceraldehyde 3-phosphate. D-Glyceraldehyde 3-phosphate <=> Glycerone phosphate (R01015, EC 5.3.1.1). Catalysed by triosephosphate isomerase (TIM): BJP05_04845.
Step 6: D-Glyceraldehyde 3-phosphate <=> 3-Phospho-D-glyceroyl phosphate. D-Glyceraldehyde 3-phosphate + Orthophosphate + NAD+ <=> 3-Phospho-D-glyceroyl phosphate + NADH + H+ (R01061, EC 1.2.1.12). Catalysed by glyceraldehyde 3-phosphate dehydrogenase (phosphorylating): BJP05_04835, BJP05_06995.
Step 7: 3-Phospho-D-glyceroyl phosphate <=> 3-Phospho-D-glycerate. ATP + 3-Phospho-D-glycerate <=> ADP + 3-Phospho-D-glyceroyl phosphate (R01512, EC 2.7.2.3). Catalysed by phosphoglycerate kinase: BJP05_04840.
Step 8: 3-Phospho-D-glycerate <=> 2-Phospho-D-glycerate. 2-Phospho-D-glycerate <=> 3-Phospho-D-glycerate (R01518, EC 5.4.2.11). Catalysed by 2,3-bisphosphoglycerate-dependent phosphoglycerate mutase: BJP05_09570.
Step 9: 2-Phospho-D-glycerate <=> Phosphoenolpyruvate. 2-Phospho-D-glycerate <=> Phosphoenolpyruvate + H2O (R00658, EC 4.2.1.11). Catalysed by enolase 1/2/3: BJP05_02920.
Step 10: Phosphoenolpyruvate => Pyruvate. ATP + Pyruvate <=> ADP + Phosphoenolpyruvate (R00200, EC 2.7.1.40). Catalysed by pyruvate kinase: BJP05_03815.

[Methylcitrate cycle (module M00982, complete in this genome)]
Step 1: Oxaloacetate + Propanoyl-CoA <=> 2-Methylcitrate. 2-Methylcitrate + CoA <=> Propanoyl-CoA + Oxaloacetate + H2O (R00931, EC 2.3.3.5). Catalysed by 2-methylcitrate synthase: BJP05_08295.
Step 2: 2-Methylcitrate => 2-Methyl-trans-aconitate. Reaction R11263.
Step 3: 2-Methyl-trans-aconitate => (Z)-But-2-ene-1,2,3-tricarboxylate. Reaction R11264.
  Alternative to steps 2-3: 2-Methylcitrate => (Z)-But-2-ene-1,2,3-tricarboxylate. 2-Methylcitrate <=> (Z)-But-2-ene-1,2,3-tricarboxylate + H2O (R04424, EC 4.2.1.79). Catalysed by 2-methylcitrate dehydratase: BJP05_08305.
Step 4: (Z)-But-2-ene-1,2,3-tricarboxylate <=> (2S,3R)-3-Hydroxybutane-1,2,3-tricarboxylate. (2S,3R)-3-Hydroxybutane-1,2,3-tricarboxylate <=> (Z)-But-2-ene-1,2,3-tricarboxylate + H2O (R04425, EC 4.2.1.99). Catalysed by aconitate hydratase A / 2-methylisocitrate dehydratase: BJP05_04975.
Step 5: (2S,3R)-3-Hydroxybutane-1,2,3-tricarboxylate <=> Succinate. (2S,3R)-3-Hydroxybutane-1,2,3-tricarboxylate <=> Pyruvate + Succinate (R00409, EC 4.1.3.30). Catalysed by methylisocitrate lyase: BJP05_08300.
Step 6: Succinate <=> Fumarate. Quinone + Succinate <=> Hydroquinone + Fumarate (R02164, EC 1.3.5.1). Catalysed by succinate dehydrogenase flavoprotein subunit: sdhA (BJP05_09655); succinate dehydrogenase iron-sulfur subunit: BJP05_09650.
Step 7: Fumarate <=> (S)-Malate. (S)-Malate <=> Fumarate + H2O (R01082, EC 4.2.1.2). Catalysed by fumarate hydratase, class II: aspA (BJP05_06775).
Step 8: (S)-Malate => Oxaloacetate. (S)-Malate + NAD+ <=> Oxaloacetate + NADH + H+ (R00342, EC 1.1.1.37). Catalysed by malate dehydrogenase: BJP05_02515. Alternatively: (S)-Malate + Quinone <=> Oxaloacetate + Hydroquinone (R00361, EC 1.1.5.4). Catalysed by malate dehydrogenase (quinone): BJP05_04050.

[Glycine cleavage system (module M00621, complete in this genome)]
Step 1: Glycine + Lipoylprotein <=> [Protein]-S8-aminomethyldihydrolipoyllysine + CO2 (R03425, EC 1.4.4.2). Catalysed by glycine cleavage system P protein (glycine dehydrogenase): BJP05_03370.
Step 2: [Protein]-S8-aminomethyldihydrolipoyllysine + Tetrahydrofolate <=> Dihydrolipoylprotein + 5,10-Methylenetetrahydrofolate + Ammonia (R04125, EC 2.1.2.10). Catalysed by glycine cleavage system T protein (aminomethyltransferase): BJP05_03365.
Step 3: Dihydrolipoylprotein => Lipoylprotein. Dihydrolipoylprotein + NAD+ <=> Lipoylprotein + NADH + H+ (R03815, EC 1.8.1.4). Catalysed by dihydrolipoyl dehydrogenase: BJP05_09665.
Step 4: From the substrate of step 2: Glycine + Tetrahydrofolate => Ammonia + 5,10-Methylenetetrahydrofolate. Glycine + Tetrahydrofolate + NAD+ <=> 5,10-Methylenetetrahydrofolate + Ammonia + CO2 + NADH + H+ (R01221, EC 1.4.1.27). Catalysed by glycine cleavage system P protein (glycine dehydrogenase): BJP05_03370; dihydrolipoyl dehydrogenase: BJP05_09665; glycine cleavage system T protein (aminomethyltransferase): BJP05_03365; glycine cleavage system H protein: BJP05_03360.

[Serine biosynthesis, glycerate-3P => serine (module M00020, complete in this genome)]
Step 1: 3-Phospho-D-glycerate => 3-Phosphonooxypyruvate. 3-Phospho-D-glycerate + NAD+ <=> 3-Phosphonooxypyruvate + NADH + H+ (R01513, EC 1.1.1.95). Catalysed by D-3-phosphoglycerate dehydrogenase / 2-oxoglutarate reductase: BJP05_05760.
Step 2: 3-Phosphonooxypyruvate => O-Phospho-L-serine. O-Phospho-L-serine + 2-Oxoglutarate <=> 3-Phosphonooxypyruvate + L-Glutamate (R04173, EC 2.6.1.52). Catalysed by phosphoserine aminotransferase: BJP05_07375.
Step 3: O-Phospho-L-serine => L-Serine. O-Phospho-L-serine + H2O <=> L-Serine + Orthophosphate (R00582, EC 3.1.3.3). Catalysed by phosphoserine phosphatase: BJP05_02210.

[Citrate cycle, first carbon oxidation, oxaloacetate => 2-oxoglutarate (module M00010, complete in this genome)]
Step 1: Oxaloacetate + Acetyl-CoA <=> Citrate. Citrate + CoA <=> Acetyl-CoA + H2O + Oxaloacetate (R00351, EC 2.3.3.1, 2.3.3.5). Catalysed by citrate synthase: BJP05_07370; 2-methylcitrate synthase: BJP05_08295.
Step 2: Citrate => Isocitrate. Citrate <=> cis-Aconitate + H2O (R01325, EC 4.2.1.3). Catalysed by aconitate hydratase A / 2-methylisocitrate dehydratase: BJP05_04975. Then: Isocitrate <=> cis-Aconitate + H2O (R01900, EC 4.2.1.3). Catalysed by aconitate hydratase A / 2-methylisocitrate dehydratase: BJP05_04975. Alternatively: Citrate <=> Isocitrate (R01324, EC 4.2.1.3). Catalysed by aconitate hydratase A / 2-methylisocitrate dehydratase: BJP05_04975.
Step 3: Isocitrate => 2-Oxoglutarate. Isocitrate + NADP+ <=> Oxalosuccinate + NADPH + H+ (R01899, EC 1.1.1.42). Catalysed by isocitrate dehydrogenase: BJP05_08385. Then: Oxalosuccinate <=> 2-Oxoglutarate + CO2 (R00268, EC 1.1.1.42). Catalysed by isocitrate dehydrogenase: BJP05_08385. Alternatively: Isocitrate + NADP+ <=> 2-Oxoglutarate + CO2 + NADPH + H+ (R00267, EC 1.1.1.42). Catalysed by isocitrate dehydrogenase: BJP05_08385.

[Cysteine biosynthesis, serine => cysteine (module M00021, complete in this genome)]
Step 1: L-Serine => O-Acetyl-L-serine. L-Serine + Acetyl-CoA <=> O-Acetyl-L-serine + CoA (R00586, EC 2.3.1.30). Catalysed by serine O-acetyltransferase: BJP05_02050.
Step 2: O-Acetyl-L-serine + Hydrogen sulfide => L-Cysteine. O-Acetyl-L-serine + Hydrogen sulfide <=> L-Cysteine + Acetate (R00897, EC 2.5.1.47). Catalysed by cysteine synthase: BJP05_02055.

[Phosphate acetyltransferase-acetate kinase pathway, acetyl-CoA => acetate (module M00579, complete in this genome)]
Step 1: Acetyl-CoA <=> Acetyl phosphate. Acetyl-CoA + Orthophosphate <=> CoA + Acetyl phosphate (R00230, EC 2.3.1.8). Catalysed by phosphate acetyltransferase: BJP05_01335.
Step 2: Acetyl phosphate <=> Acetate. ATP + Acetate <=> ADP + Acetyl phosphate (R00315, EC 2.7.2.1). Catalysed by acetate kinase: BJP05_01340.

[Reductive pentose phosphate cycle (Calvin cycle) (module M00165, partly present)]
Step 1: CO2 + D-Ribulose 1,5-bisphosphate => 3-Phospho-D-glycerate. Reaction R00024.
Step 2: 3-Phospho-D-glycerate <=> 3-Phospho-D-glyceroyl phosphate. Reaction R01512 (BJP05_04840), as in step 7 of module M00001.
Step 3: 3-Phospho-D-glyceroyl phosphate <=> D-Glyceraldehyde 3-phosphate. Reaction R01061 (BJP05_04835, BJP05_06995), as in step 6 of module M00001.
Step 4: D-Glyceraldehyde 3-phosphate <=> Glycerone phosphate. Reaction R01015 (BJP05_04845), as in step 5 of module M00001.
Step 5: D-Glyceraldehyde 3-phosphate + Glycerone phosphate <=> D-Fructose 1,6-bisphosphate. Reaction R01068 (BJP05_01270), as in step 4 of module M00001.
Step 6: D-Fructose 1,6-bisphosphate => D-Fructose 6-phosphate. D-Fructose 1,6-bisphosphate + H2O <=> D-Fructose 6-phosphate + Orthophosphate (R00762, EC 3.1.3.11). Catalysed by fructose-1,6-bisphosphatase II: BJP05_06770.
Step 7: D-Fructose 6-phosphate + D-Glyceraldehyde 3-phosphate <=> D-Erythrose 4-phosphate + D-Xylulose 5-phosphate. Reaction R01067 (BJP05_04875), as in step 8 of module M00004.
Step 8: D-Erythrose 4-phosphate + Glycerone phosphate => Sedoheptulose 1,7-bisphosphate. Sedoheptulose 1,7-bisphosphate <=> Glycerone phosphate + D-Erythrose 4-phosphate (R01829, EC 4.1.2.13). Catalysed by fructose-bisphosphate aldolase, class II: BJP05_01270.
Step 9: From the product of step 7: D-Erythrose 4-phosphate + D-Fructose 6-phosphate <=> Sedoheptulose 7-phosphate + D-Glyceraldehyde 3-phosphate. Reaction R08575 (BJP05_04870), as in step 7 of module M00004.
Step 10: From the product of step 8: Sedoheptulose 1,7-bisphosphate => Sedoheptulose 7-phosphate. Reaction R01845.
Step 11: Sedoheptulose 7-phosphate + D-Glyceraldehyde 3-phosphate <=> D-Ribose 5-phosphate + D-Xylulose 5-phosphate. Reaction R01641 (BJP05_04875), as in step 6 of module M00004.
Step 12: D-Ribose 5-phosphate <=> D-Ribulose 5-phosphate. Reaction R01056 (BJP05_02435), as in step 5 of module M00004.
Step 13: From the product of step 11: D-Xylulose 5-phosphate <=> D-Ribulose 5-phosphate. Reaction R01529 (BJP05_04785), as in step 4 of module M00004.
Step 14: D-Ribulose 5-phosphate => D-Ribulose 1,5-bisphosphate. Reaction R01523.

[Further reactions]
  Acetyl-CoA => Malonyl-CoA. ATP + Acetyl-CoA + HCO3- <=> ADP + Orthophosphate + Malonyl-CoA (R00742, EC 6.4.1.2). Catalysed by acetyl-CoA/propionyl-CoA/long-chain acyl-CoA carboxylase, biotin carboxylase, biotin carboxyl carrier protein: BJP05_08270.
  Propanoyl-CoA => (S)-Methylmalonyl-CoA. ATP + Propanoyl-CoA + HCO3- <=> ADP + Orthophosphate + (S)-Methylmalonyl-CoA (R01859, EC 6.4.1.3). Catalysed by acetyl-CoA/propionyl-CoA/long-chain acyl-CoA carboxylase, biotin carboxylase, biotin carboxyl carrier protein: BJP05_08270; propionyl-CoA/long-chain acyl-CoA carboxylase carboxyl transferase subunit: BJP05_08235.
  Pyruvate => Oxaloacetate. ATP + Pyruvate + HCO3- <=> ADP + Orthophosphate + Oxaloacetate (R00344, EC 6.4.1.1). Catalysed by pyruvate carboxylase: BJP05_08290.
  Hydrogen peroxide => Oxygen. 2 Hydrogen peroxide <=> Oxygen + 2 H2O (R00009, EC 1.11.1.6). Catalysed by catalase: BJP05_09950.
  Glycine => L-Serine. 5,10-Methylenetetrahydrofolate + Glycine + H2O <=> Tetrahydrofolate + L-Serine (R00945, EC 2.1.2.1). Catalysed by glycine hydroxymethyltransferase: BJP05_06810.
  (S)-Malate <=> Pyruvate. (S)-Malate + NAD+ <=> Pyruvate + CO2 + NADH + H+ (R00214, EC 1.1.1.38). Catalysed by malate dehydrogenase (oxaloacetate-decarboxylating): BJP05_00105.
  Formate + Tetrahydrofolate => 10-Formyltetrahydrofolate. Tetrahydrofolate + Formate + ATP <=> ADP + Orthophosphate + 10-Formyltetrahydrofolate (R00943, EC 6.3.4.3). Catalysed by formate--tetrahydrofolate ligase: BJP05_05080.
  10-Formyltetrahydrofolate => 5,10-Methenyltetrahydrofolate. 5,10-Methenyltetrahydrofolate + H2O <=> 10-Formyltetrahydrofolate + H+ (R01655, EC 3.5.4.9). Catalysed by methylenetetrahydrofolate dehydrogenase (NADP+) / methenyltetrahydrofolate cyclohydrolase: BJP05_08410.
  5,10-Methenyltetrahydrofolate => 5,10-Methylenetetrahydrofolate. 5,10-Methylenetetrahydrofolate + NADP+ <=> 5,10-Methenyltetrahydrofolate + NADPH (R01220, EC 1.5.1.5). Catalysed by methylenetetrahydrofolate dehydrogenase (NADP+) / methenyltetrahydrofolate cyclohydrolase: BJP05_08410.
  5,10-Methylenetetrahydrofolate => 5-Methyltetrahydrofolate. 5-Methyltetrahydrofolate + NAD+ <=> 5,10-Methylenetetrahydrofolate + NADH + H+ (R07168, EC 1.5.1.54). Catalysed by methylenetetrahydrofolate reductase (NADH): BJP05_10620.
  D-Ribose 5-phosphate <=> 5-Phospho-alpha-D-ribose 1-diphosphate. ATP + D-Ribose 5-phosphate <=> AMP + 5-Phospho-alpha-D-ribose 1-diphosphate (R01049, EC 2.7.6.1). Catalysed by ribose-phosphate pyrophosphokinase: BJP05_06905.
  Succinyl-CoA <=> Succinate. Succinyl-CoA + Acetate <=> Acetyl-CoA + Succinate (R10343, EC 2.8.3.18). Catalysed by succinyl-CoA:acetate CoA-transferase: BJP05_01995.
  Pyruvate => Acetyl-CoA. Pyruvate + CoA + NAD+ <=> Acetyl-CoA + CO2 + NADH + H+ (R00209, EC 1.2.1.104). Catalysed by pyruvate dehydrogenase E1 component: BJP05_03165; dihydrolipoyl dehydrogenase: BJP05_09665; pyruvate dehydrogenase E2 component (dihydrolipoyllysine-residue acetyltransferase): BJP05_03375.
  2-Oxoglutarate => Succinyl-CoA. 2-Oxoglutarate + CoA + NAD+ <=> Succinyl-CoA + CO2 + NADH + H+ (R08549, EC 1.2.1.105). Catalysed by dihydrolipoyl dehydrogenase: BJP05_09665; multifunctional 2-oxoglutarate metabolism enzyme: kgd (BJP05_06310).
  alpha-D-Glucose 6-phosphate <=> beta-D-Fructose 6-phosphate (R02740, EC 5.3.1.9). Catalysed by glucose-6-phosphate isomerase: BJP05_07270.
  L-Serine => Ammonia + Pyruvate. L-Serine <=> Pyruvate + Ammonia (R00220, EC 4.3.1.17, 4.3.1.19). Catalysed by L-serine dehydratase: BJP05_04620; threonine dehydratase: BJP05_03690.
  Formate => CO2. Formate + NAD+ <=> H+ + CO2 + NADH (R00519, EC 1.17.1.9). Catalysed by formate dehydrogenase major subunit: BJP05_06545, BJP05_06550; formate dehydrogenase iron-sulfur subunit: BJP05_06540.
  D-Gluconic acid => 6-Phospho-D-gluconate. ATP + D-Gluconic acid <=> ADP + 6-Phospho-D-gluconate (R01737, EC 2.7.1.12). Catalysed by gluconokinase: BJP05_05400; gluconokinase: BJP05_07345.

[Modules complete in this genome]
  Serine biosynthesis, glycerate-3P => serine (M00020)
  Cysteine biosynthesis, serine => cysteine (M00021)
  Citrate cycle, first carbon oxidation, oxaloacetate => 2-oxoglutarate (M00010)
  Citrate cycle, second carbon oxidation, 2-oxoglutarate => oxaloacetate (M00011)
  Glycolysis, core module involving three-carbon compounds (M00002)
  Pentose phosphate pathway (Pentose phosphate cycle) (M00004)
  PRPP biosynthesis, ribose-5P => PRPP (M00005)
  Pentose phosphate pathway, oxidative phase, glucose-6P => ribulose-5P (M00006)
  Glycolysis (Embden-Meyerhof pathway), glucose => pyruvate (M00001)
  Pentose phosphate pathway, non-oxidative phase, fructose-6P => ribose-5P (M00007)
  Glycine cleavage system (M00621)
  Phosphate acetyltransferase-acetate kinase pathway, acetyl-CoA => acetate (M00579)
  Pyruvate oxidation, pyruvate => acetyl-CoA (M00307)
  Methylcitrate cycle (M00982)
